Escherichia coli UTI89 UPEC (Bhagyasri20/ScRNA_seq): Glyoxylate and dicarboxylate metabolism
Organism: Escherichia coli UTI89
10 reactions and 10 genes.
The model file names no subsystems; reactions are grouped by the subsystem or pathway that their identifiers have in BiGG, VMH, KEGG or MetaCyc, so a group may be only a fragment of its pathway.

1. 2-dehydro-3-deoxy-phosphogluconate aldolase, EC 4.1.3.16, 4.1.3.42
   4-hydroxy-2-oxoglutarate(2-) <-> Glyoxylate + Pyruvate  (cytosol)
   Genes: 364106.8.peg.2088
   Rhea 18169, 18170; KEGG R00470; MetaNetX MNXR146938

2. Glyoxylate Oxidase
   Glyoxylate + Water + Nicotinamide adenine dinucleotide -> 2 Proton + Nicotinamide adenine dinucleotide - reduced + Oxalate(2-)  (cytosol)
   Genes: 364106.8.peg.4040
   MetaNetX MNXR100304

3. Glyoxylate synthase, reversible
   Coenzyme A + Proton + (S)-Malate <-> Acetyl-CoA + Glyoxylate + Water  (cytosol)
   Genes: 364106.8.3360_45.peg or 364106.8.4454_44.peg
   Rhea 18181, 18182; KEGG R00472; MetaNetX MNXR188337

4. Tartronate semialdehyde reductase, NADP
   Tartronate semialdehyde + Proton + Nicotinamide adenine dinucleotide phosphate - reduced <-> D-glycerate + Nicotinamide adenine dinucleotide phosphate  (cytosol)
   Genes: 364106.8.peg.3522 or 364106.8.peg.4899 or 364106.8.peg.644
   Rhea 18841, 18842; KEGG R01747; MetaNetX MNXR107151

5. Glycolaldehyde dehydrogenase
   Glycolaldehyde + Water + Nicotinamide adenine dinucleotide <-> Glycolate + 2 Proton + Nicotinamide adenine dinucleotide - reduced  (cytosol)
   Genes: 364106.8.peg.1681
   Rhea 20001, 20002; KEGG R01333; MetaNetX MNXR100060

6. Glycolate oxidase, EC 1.1.3.15
   Glycolate + O2 -> Glyoxylate + Hydrogen peroxide  (cytosol)
   Genes: 364106.8.peg.3364
   Rhea 25311, 25312; KEGG R00475; MetaNetX MNXR100338

7. Tartrate dehydrogenase, EC 1.1.1.93
   Nicotinamide adenine dinucleotide + L-tartrate <-> Proton + Nicotinamide adenine dinucleotide - reduced + Oxaloglycolate  (cytosol)
   Genes: 364106.8.peg.2039

8. Meso-Tartaric acid:NAD+ oxidoreductase, EC 1.1.1.93
   Nicotinamide adenine dinucleotide + Meso-Tartrate <-> Proton + Nicotinamide adenine dinucleotide - reduced + Oxaloglycolate  (cytosol)
   Genes: 364106.8.peg.2039

9. (R,R)-tartrate carboxy-lyase (D-glycerate-forming), irreversible
   Proton + L-tartrate -> Carbon dioxide + D-glycerate  (cytosol)
   Genes: 364106.8.peg.2039

10. Tartronate semialdehyde reductase irreversible
   Tartronate semialdehyde + Proton + Nicotinamide adenine dinucleotide - reduced -> D-glycerate + Nicotinamide adenine dinucleotide  (cytosol)
   Genes: 364106.8.peg.3522 or 364106.8.peg.4899 or 364106.8.peg.644
   Rhea 18845, 18846; KEGG R01745; MetaNetX MNXR195463